SRR9220361.asm1 (Gibbons-Lab/2021_microbiome_course_data): Valine, leucine, and isoleucine metabolism
Organism: an organism or community that the file does not name
21 reactions and 9 genes.
The model file names no subsystems; reactions are grouped by the subsystem or pathway that their identifiers have in BiGG, VMH, KEGG or MetaCyc, so a group may be only a fragment of its pathway.

1. Acyl CoA dehydrogenase  isobutyryl CoA, EC 1.3.99.2
   2 Isobutyryl-CoA + O2 → 2 2-Methylprop-2-enoyl-CoA + 2 H2O  (cytosol)

2. 3-hydroxyisobutyrate dehydrogenase, EC 1.1.1.35
   3-Hydroxy-2-methylpropanoate + NAD+ → H+ + (S)-Methylmalonate semialdehyde + NADH  (cytosol)
   Genes: k141_149_50

3. IBHH
   2 methylbutyraldehyde + NADH ⇌ H+ + Isobutanol + NAD+  (cytosol)
   Genes: k141_80_11

4. Isoleucine transaminase, EC 2.6.1.42
   2-Oxoglutarate + L-Isoleucine ⇌ (S)-3-Methyl-2-oxopentanoate + L-Glutamate  (cytosol)
   Genes: k141_27_4 or k141_95_83

5. Leucine transaminase, EC 2.6.1.42, 2.6.1.6, 2.6.1.67
   2-Oxoglutarate + L-Leucine ⇌ 4-Methyl-2-oxopentanoate + L-Glutamate  (cytosol)
   Genes: k141_27_4 or k141_95_83

6. Valine transaminase, EC 2.6.1.42, 2.6.1.6
   2-Oxoglutarate + L-Valine ⇌ 3-Methyl-2-oxobutanoate + L-Glutamate  (cytosol)
   Genes: k141_27_4 or k141_58_34 or k141_95_83

7. Valine-pyruvate aminotransferase, EC 2.6.1.66
   3-Methyl-2-oxobutanoate + L-Alanine ⇌ Pyruvate + L-Valine  (cytosol)
   Genes: k141_194_15

8. 2-aceto-2-hydroxybutanoate synthase, EC 2.2.1.6
   2-Oxobutanoate + H+ + Pyruvate → (S)-2-Aceto-2-hydroxybutanoate + CO2  (cytosol)
   Genes: k141_176_5 or k141_6_9

9. Ketol-acid reductoisomerase (2-Acetolactate), EC 1.1.1.86
   (S)-2-Aceto-2-hydroxybutanoate + H+ + NADPH ⇌ (R)-2,3-Dihydroxy-3-methylpentanoate + NADP+  (cytosol)

10. Dihydroxy-acid dehydratase (2,3-dihydroxy-3-methylpentanoate), EC 4.2.1.9
   (R)-2,3-Dihydroxy-3-methylpentanoate → (S)-3-Methyl-2-oxopentanoate + H2O  (cytosol)

11. Acetolactate synthase, EC 2.2.1.6
   H+ + 2 Pyruvate → (S)-2-Acetolactate + CO2  (cytosol)
   Genes: k141_176_5 or k141_6_9

12. Ketol-acid reductoisomerase (2,3-dihydroxy-3-methylbutanoate), EC 1.1.1.383, 1.1.1.86
   (R)-2,3-Dihydroxy-3-methylbutanoate + NADP+ ⇌ (S)-2-Acetolactate + H+ + NADPH  (cytosol)

13. 2-isopropylmalate synthase, EC 2.3.3.13
   3-Methyl-2-oxobutanoate + Acetyl-CoA + H2O → 3-Carboxy-3-hydroxy-4-methylpentanoate + CoA + H+  (cytosol)

14. 2-isopropylmalate hydratase, EC 4.2.1.33
   2-Isopropylmaleate + H2O ⇌ 3-Carboxy-3-hydroxy-4-methylpentanoate  (cytosol)

15. Methylmalonate semialdehyde dehydrogenase, EC 1.2.1.27
   2-Methyl-3-oxopropanoate + CoA + NAD+ → CO2 + NADH + Propanoyl-CoA  (cytosol)

16. L-threonine deaminase, EC 4.3.1.19
   L-Threonine → 2-Oxobutanoate + Ammonium  (cytosol)
   Genes: k141_194_57 or k141_6_9

17. Isoleucine biosynthesi step i
   2-Oxobutanoate + Hydroxy ethyl Thiamin diphosphate → (S)-2-Aceto-2-hydroxybutanoate + Thiamine diphosphate  (cytosol)
   Genes: k141_6_9

18. Dihydroxy-acid dehydratase (2,3-dihydroxy-3-methylbutanoate), EC 4.2.1.9
   (R)-2,3-Dihydroxy-3-methylbutanoate → 3-Methyl-2-oxobutanoate + H2O  (cytosol)

19. 3-isopropylmalate dehydrogenase, EC 1.1.1.85
   3-Carboxy-2-hydroxy-4-methylpentanoate + NAD+ → 3-Carboxy-4-methyl-2-oxopentanoate + H+ + NADH  (cytosol)

20. 2-Oxo-4-methyl-3-carboxypentanoate decarboxylation, EC 1.1.1.85
   3-Carboxy-4-methyl-2-oxopentanoate + H+ → 4-Methyl-2-oxopentanoate + CO2  (cytosol)

21. 3-isopropylmalate dehydratase, EC 4.2.1.33
   3-Carboxy-2-hydroxy-4-methylpentanoate ⇌ 2-Isopropylmaleate + H2O  (cytosol)